One subsystem of Clostridium ljungdahlii DSM 13528 (matthiaskoenig/cy3sbml), a genome-scale metabolic model of Clostridium ljungdahlii DSM 13528: 16 reactions and 11 genes.

1. Murein D,D-carboxypeptidase (murein5p3p) (periplasm), EC 3.4.16.4
   H2O + Two linked disacharide pentapeptide and tripeptide murein units (uncrosslinked, middle of chain) → D-Alanine + Two linked disacharide tetrapeptide and tripeptide murein units (uncrosslinked, middle of chain)  (extracellular space)
   Genes: CLJU_RS05525 or CLJU_RS07045

2. Phosphoglucosamine mutase, EC 5.4.2.10
   D-Glucosamine 1-phosphate ⇌ D-Glucosamine 6-phosphate  (cytosol)
   Genes: CLJU_RS19915

3. Murein crosslinking transpeptidase 1A:(A2pm->D-ala) (periplasm)
   Two linked disacharide pentapeptide murein units (uncrosslinked, middle of chain) → D-Alanine + Two disacharide linked murein units, pentapeptide crosslinked tetrapeptide (A2pm->D-ala) (middle of chain)  (extracellular space)
   Genes: CLJU_RS03570 or CLJU_RS16730

4. Murein D,D-carboxypeptidase (murein5px4p) (periplasm), EC 3.4.16.4
   H2O + Two disacharide linked murein units, pentapeptide crosslinked tetrapeptide (A2pm->D-ala) (middle of chain) → D-Alanine + Two disacharide linked murein units, tetrapeptide corsslinked tetrapeptide (A2pm->D-ala) (middle of chain)  (extracellular space)
   Genes: CLJU_RS05525 or CLJU_RS07045

5. Murein crosslinking transpeptidase 1B:(A2pm->A2pm) (periplasm)
   Two linked disacharide pentapeptide murein units (uncrosslinked, middle of chain) → D-Alanyl-D-alanine + Two disacharide linked murein units, pentapeptide corsslinked tripeptide (A2pm->A2pm) (middle of chain)  (extracellular space)
   Genes: CLJU_RS16730

6. Murein crosslinking transpeptidase 1A:(A2pm->D-ala) (periplasm)
   Three linked disacharide pentapeptide murein units (uncrosslinked, middle of chain) → 2 D-Alanine + Three disacharide linked murein units (pentapeptide crosslinked tetrapeptide (A2pm->D-ala) tetrapeptide corsslinked tetrapeptide (A2pm->D-ala)) (middle of chain)  (extracellular space)
   Genes: CLJU_RS03570 or CLJU_RS16730

7. Murein D,D-carboxypeptidase (murein5px4px4p) (periplasm), EC 3.4.16.4
   H2O + Three disacharide linked murein units (pentapeptide crosslinked tetrapeptide (A2pm->D-ala) tetrapeptide corsslinked tetrapeptide (A2pm->D-ala)) (middle of chain) → D-Alanine + Three disacharide linked murein units (tetrapeptide crosslinked tetrapeptide (A2pm->D-ala) & tetrapeptide corsslinked tetrapeptide (A2pm->D-ala)) (middle of chain)  (extracellular space)
   Genes: CLJU_RS05525 or CLJU_RS07045

8. Murein D,D-carboxypeptidase (murein5p5p) (periplasm), EC 3.4.16.4
   H2O + Two linked disacharide pentapeptide murein units (uncrosslinked, middle of chain) → D-Alanine + Two linked disacharide pentapeptide and tetrapeptide murein units (uncrosslinked, middle of chain)  (extracellular space)
   Genes: CLJU_RS05525 or CLJU_RS07045

9. Murein D,D-carboxypeptidase (murein5p4p) (periplasm), EC 3.4.16.4
   H2O + Two linked disacharide pentapeptide and tetrapeptide murein units (uncrosslinked, middle of chain) → D-Alanine + Two linked disacharide tetrapeptide murein units (uncrosslinked, middle of chain)  (extracellular space)
   Genes: CLJU_RS05525 or CLJU_RS07045

10. Murein polymerizing transglycosylase 2 (three linked units)
   Two linked disacharide pentapeptide murein units (uncrosslinked, middle of chain) + Undecaprenyl-diphospho-N-acetylmuramoyl-(N-acetylglucosamine)-L-ala-D-glu-meso-2,6-diaminopimeloyl-D-ala-D-ala → H+ + Three linked disacharide pentapeptide murein units (uncrosslinked, middle of chain) + Undecaprenyl diphosphate  (extracellular space)
   Genes: CLJU_RS16730

11. Undecaprenyl-diphosphatase (periplasm)
   H2O + Undecaprenyl diphosphate → H+ + Phosphate + Undecaprenyl phosphate  (extracellular space)
   Genes: CLJU_RS07805 or CLJU_RS03055

12. Undecaprenyl phosphate transport (external to cytoplasm)
   Undecaprenyl phosphate [extracellular space] → Undecaprenyl phosphate [cytosol]

13. Phospho-N-acetylmuramoyl-pentapeptide-transferase (meso-2,6-diaminopimelate), EC 2.7.8.13
   Undecaprenyl phosphate + UDP-N-acetylmuramoyl-L-alanyl-D-glutamyl-meso-2,6-diaminopimeloyl-D-alanyl-D-alanine → Undecaprenyl-diphospho-N-acetylmuramoyl-L-alanyl-D-glutamyl-meso-2,6-diaminopimeloyl-D-alanyl-D-alanine + UMP  (cytosol)
   Genes: CLJU_RS05200

14. UDP-N-acetylglucosamine-N-acetylmuramyl-(pentapeptide)pyrophosphoryl-undecaprenol N-acetylglucosamine transferase, EC 2.4.1.227
   UDP-N-acetyl-D-glucosamine + Undecaprenyl-diphospho-N-acetylmuramoyl-L-alanyl-D-glutamyl-meso-2,6-diaminopimeloyl-D-alanyl-D-alanine → H+ + Undecaprenyl-diphospho-N-acetylmuramoyl-(N-acetylglucosamine)-L-ala-D-glu-meso-2,6-diaminopimeloyl-D-ala-D-ala + UDP  (cytosol)
   Genes: CLJU_RS01055 or CLJU_RS04600

15. PBP substrate translocator
   Undecaprenyl-diphospho-N-acetylmuramoyl-(N-acetylglucosamine)-L-ala-D-glu-meso-2,6-diaminopimeloyl-D-ala-D-ala [cytosol] ⇌ Undecaprenyl-diphospho-N-acetylmuramoyl-(N-acetylglucosamine)-L-ala-D-glu-meso-2,6-diaminopimeloyl-D-ala-D-ala [extracellular space]
   Genes: CLJU_RS05215

16. Murein polymerizing transglycosylase
   2 Undecaprenyl-diphospho-N-acetylmuramoyl-(N-acetylglucosamine)-L-ala-D-glu-meso-2,6-diaminopimeloyl-D-ala-D-ala → 2 H+ + Two linked disacharide pentapeptide murein units (uncrosslinked, middle of chain) + 2 Undecaprenyl diphosphate  (extracellular space)
   Genes: CLJU_RS16730

Genes: CLJU_RS03570, CLJU_RS16730, CLJU_RS05525, CLJU_RS07045, CLJU_RS05200, CLJU_RS19915, CLJU_RS05215, CLJU_RS01055, CLJU_RS04600, CLJU_RS07805, CLJU_RS03055

Subsystem: Cell Envelope Biosynthesis